One subsystem of Synechocystis sp. PCC 6803_GCF_001318385.1.seed (wupeng1998/PEAR), a genome-scale metabolic model of Synechocystis sp. PCC 6803: 7 reactions and 7 genes.
The model file names no subsystems; reactions are grouped by the subsystem or pathway that their identifiers have in BiGG, VMH, KEGG or MetaCyc, so a group may be only a fragment of its pathway.

1. phosphate:oxaloacetate carboxy-lyase (adding phosphate;phosphoenolpyruvate-forming), EC 4.1.1.31
   Phosphate + Oxaloacetate + H+ <-> H2O + CO2 + Phosphoenolpyruvate  (cytosol)
   Genes: WP_010873013.1

2. Acetyl phosphate phosphohydrolase, EC 3.6.1.7
   H2O + Acetylphosphate -> Phosphate + Acetate + H+  (cytosol)
   Genes: WP_010873383.1

3. (S)-Malate:NADP+ oxidoreductase(oxaloacetate-decarboxylating), EC 1.1.1.40
   NADP + L-Malate -> NADPH + CO2 + Pyruvate  (cytosol)
   Genes: WP_010871291.1

4. ATP:pyruvate,water phosphotransferase, EC 2.7.9.2
   H2O + ATP + Pyruvate -> Phosphate + AMP + Phosphoenolpyruvate + 3 H+  (cytosol)
   Genes: WP_010873895.1

5. (R)-Lactate:NAD+ oxidoreductase, EC 1.1.1.28
   NAD + D-Lactate <-> NADH + Pyruvate + H+  (cytosol)
   Genes: WP_010874176.1

6. (R)-S-Lactoylglutathione hydrolase, EC 3.1.2.6
   H2O + (R)-S-Lactoylglutathione -> GSH + H+ + D-Lactate  (cytosol)
   Genes: WP_010871579.1

7. (R)-S-Lactoylglutathione methylglyoxal-lyase (isomerizing), EC 4.4.1.5
   (R)-S-Lactoylglutathione <-> GSH + 2-Oxopropanal  (cytosol)
   Genes: WP_010873329.1

Subsystem: Pyruvate metabolism